One subsystem of NT5002 (franciscozorrilla/melanie_screen_GEMs), a genome-scale metabolic model of an organism or community that the file does not name: 3 reactions and 6 genes.
The model file names no subsystems; reactions are grouped by the subsystem or pathway that their identifiers have in BiGG, VMH, KEGG or MetaCyc, so a group may be only a fragment of its pathway.

reaction | equation | compartment | EC | gene rule | PMID
2-oxoglutarate synthase (rev) | 2-Oxoglutarate + CoA + H+ + Oxidized ferredoxin -> CO2 + Succinyl-CoA + Reduced ferredoxin | cytosol | 1.2.7.3 | - | -
Pyruvate carboxylase | ATP + Bicarbonate + Pyruvate -> ADP + H+ + Oxaloacetate + Phosphate | cytosol | 6.4.1.1 | NZ_CP072255_1_1295 or NZ_CP072255_1_644 or (NZ_CP072255_1_1294 and NZ_CP072255_1_486) | -
Pyruvate dehydrogenase (dihydrolipoamide dehydrogenase) reversible | NAD+ + Dihydrolipoamide -> H+ + NADH + Lipoamide | cytosol | 1.8.1.4 | NZ_CP072255_1_1272 or NZ_CP072255_1_3559 | -

Genes: NZ_CP072255_1_1295, NZ_CP072255_1_644, NZ_CP072255_1_1294, NZ_CP072255_1_486, NZ_CP072255_1_1272, NZ_CP072255_1_3559

Subsystem: TCA cycle